One subsystem of The Consensus Genome-Scale Metabolic Model of Yeast (hongzhonglu/digital_cell_course), a genome-scale metabolic model of Saccharomyces cerevisiae S288C: 72 reactions and 3 genes.

reaction | equation | compartment | EC | gene rule | PMID
laurate transport, cytoplasm-ER membrane | laurate [cytoplasm] ⇌ laurate [endoplasmic reticulum membrane] | several | - | - | -
myristate transport, cytoplasm-ER membrane | myristate [cytoplasm] ⇌ myristate [endoplasmic reticulum membrane] | several | - | - | -
palmitate transport, cytoplasm-ER membrane | palmitate [cytoplasm] ⇌ palmitate [endoplasmic reticulum membrane] | several | - | - | -
palmitoleate transport, cytoplasm-ER membrane | palmitoleate [cytoplasm] ⇌ palmitoleate [endoplasmic reticulum membrane] | several | - | - | -
stearate transport, cytoplasm-ER membrane | stearate [cytoplasm] ⇌ stearate [endoplasmic reticulum membrane] | several | - | - | -
oleate transport, cytoplasm-ER membrane | oleate [cytoplasm] ⇌ oleate [endoplasmic reticulum membrane] | several | - | - | -
malonyl-CoA transport, cytoplasm-ER membrane | malonyl-CoA [cytoplasm] ⇌ malonyl-CoA [endoplasmic reticulum membrane] | several | - | - | -
lauroyl-CoA transport, cytoplasm-ER membrane | lauroyl-CoA [cytoplasm] ⇌ lauroyl-CoA [endoplasmic reticulum membrane] | several | - | - | -
myristoyl-CoA transport, cytoplasm-ER membrane | myristoyl-CoA [cytoplasm] ⇌ myristoyl-CoA [endoplasmic reticulum membrane] | several | - | - | -
palmitoyl-CoA transport, cytoplasm-ER membrane | palmitoyl-CoA [cytoplasm] ⇌ palmitoyl-CoA [endoplasmic reticulum membrane] | several | - | - | -
palmitoleoyl-CoA transport, cytoplasm-ER membrane | palmitoleoyl-CoA(4-) [cytoplasm] ⇌ palmitoleoyl-CoA(4-) [endoplasmic reticulum membrane] | several | - | - | -
stearoyl-CoA transport, cytoplasm-ER membrane | stearoyl-CoA [cytoplasm] ⇌ stearoyl-CoA [endoplasmic reticulum membrane] | several | - | - | -
oleoyl-CoA transport, cytoplasm-ER membrane | oleoyl-CoA [cytoplasm] ⇌ oleoyl-CoA [endoplasmic reticulum membrane] | several | - | - | -
icosanoyl-CoA transport, cytoplasm-ER membrane | icosanoyl-CoA [cytoplasm] ⇌ icosanoyl-CoA [endoplasmic reticulum membrane] | several | - | - | -
docosanoyl-CoA transport, cytoplasm-ER membrane | docosanoyl-CoA [cytoplasm] ⇌ docosanoyl-CoA [endoplasmic reticulum membrane] | several | - | - | -
tetracosanoyl-CoA transport, cytoplasm-ER membrane | tetracosanoyl-CoA [cytoplasm] ⇌ tetracosanoyl-CoA [endoplasmic reticulum membrane] | several | - | - | -
hexacosanoyl-CoA transport, cytoplasm-ER membrane | hexacosanoyl-CoA [cytoplasm] ⇌ hexacosanoyl-CoA [endoplasmic reticulum membrane] | several | - | - | -
H+ transport, cytoplasm-ER membrane | H+ [cytoplasm] ⇌ H+ [endoplasmic reticulum membrane] | several | - | - | -
H2O transport, cytoplasm-ER membrane | H2O [cytoplasm] ⇌ H2O [endoplasmic reticulum membrane] | several | - | AQY2 or AQY1 | -
CO2 transport, cytoplasm-ER membrane | CO2 [cytoplasm] ⇌ CO2 [endoplasmic reticulum membrane] | several | - | - | -
coenzyme A transport, cytoplasm-ER membrane | CoA [cytoplasm] ⇌ CoA [endoplasmic reticulum membrane] | several | - | - | -
NADPH transport, cytoplasm-ER membrane | NADPH [cytoplasm] ⇌ NADPH [endoplasmic reticulum membrane] | several | - | - | -
NADP(+) transport, cytoplasm-ER membrane | NADP(+) [cytoplasm] ⇌ NADP(+) [endoplasmic reticulum membrane] | several | - | - | -
O2 transport, cytoplasm-ER membrane | oxygen [cytoplasm] ⇌ oxygen [endoplasmic reticulum membrane] | several | - | - | -
NADH transport, cytoplasm-ER membrane | NADH [cytoplasm] ⇌ NADH [endoplasmic reticulum membrane] | several | - | - | -
NAD transport, cytoplasm-ER membrane | NAD [cytoplasm] ⇌ NAD [endoplasmic reticulum membrane] | several | - | - | -
glycerol 3-phosphate transport, cytoplasm-ER membrane | glycerol 3-phosphate [cytoplasm] ⇌ glycerol 3-phosphate [endoplasmic reticulum membrane] | several | - | - | -
dihydroxyacetone phosphate transport, cytoplasm-ER membrane | dihydroxyacetone phosphate [cytoplasm] ⇌ dihydroxyacetone phosphate [endoplasmic reticulum membrane] | several | - | - | -
diphosphate transport, cytoplasm-ER membrane | diphosphate [cytoplasm] ⇌ diphosphate [endoplasmic reticulum membrane] | several | - | - | -
phosphate transport, cytoplasm-ER membrane | phosphate [cytoplasm] ⇌ phosphate [endoplasmic reticulum membrane] | several | - | - | -
CTP transport, cytoplasm-ER membrane | CTP [cytoplasm] ⇌ CTP [endoplasmic reticulum membrane] | several | - | - | -
CDP transport, cytoplasm-ER membrane | CDP [cytoplasm] ⇌ CDP [endoplasmic reticulum membrane] | several | - | - | -
CMP transport, cytoplasm-ER membrane | CMP [cytoplasm] ⇌ CMP [endoplasmic reticulum membrane] | several | - | - | -
CDP-ethanolamine transport, cytoplasm-ER membrane | CDP-ethanolamine [cytoplasm] ⇌ CDP-ethanolamine [endoplasmic reticulum membrane] | several | - | - | -
CDP-choline transport, cytoplasm-ER membrane | CDP-choline [cytoplasm] ⇌ CDP-choline [endoplasmic reticulum membrane] | several | - | - | -
ATP transport, cytoplasm-ER membrane | ATP [cytoplasm] ⇌ ATP [endoplasmic reticulum membrane] | several | - | - | -
AMP transport, cytoplasm-ER membrane | AMP [cytoplasm] ⇌ AMP [endoplasmic reticulum membrane] | several | - | - | -
L-serine transport, cytoplasm-ER membrane | L-serine [cytoplasm] ⇌ L-serine [endoplasmic reticulum membrane] | several | - | GAP1 | -
myo-inositol transport, cytoplasm-ER membrane | myo-inositol [cytoplasm] ⇌ myo-inositol [endoplasmic reticulum membrane] | several | - | - | -
S-adenosyl-L-methionine transport, cytoplasm-ER membrane | S-adenosyl-L-methionine [cytoplasm] ⇌ S-adenosyl-L-methionine [endoplasmic reticulum membrane] | several | - | - | -
S-adenosyl-L-homocysteine transport, cytoplasm-ER membrane | S-adenosyl-L-homocysteine [cytoplasm] ⇌ S-adenosyl-L-homocysteine [endoplasmic reticulum membrane] | several | - | - | -
episterol transport, cytoplasm-ER membrane | episterol [cytoplasm] ⇌ episterol [endoplasmic reticulum membrane] | several | - | - | -
fecosterol transport, cytoplasm-ER membrane | fecosterol [cytoplasm] ⇌ fecosterol [endoplasmic reticulum membrane] | several | - | - | -
lanosterol transport, cytoplasm-ER membrane | lanosterol [cytoplasm] ⇌ lanosterol [endoplasmic reticulum membrane] | several | - | - | -
ergosterol transport, cytoplasm-ER membrane | ergosterol [cytoplasm] ⇌ ergosterol [endoplasmic reticulum membrane] | several | - | - | -
zymosterol transport, cytoplasm-ER membrane | zymosterol [cytoplasm] ⇌ zymosterol [endoplasmic reticulum membrane] | several | - | - | -
diglyceride (1-16:0, 2-16:1) transport, cytoplasm-ER membrane | diglyceride (1-16:0, 2-16:1) [cytoplasm] ⇌ diglyceride (1-16:0, 2-16:1) [endoplasmic reticulum membrane] | several | - | - | -
diglyceride (1-16:1, 2-16:1) transport, cytoplasm-ER membrane | diglyceride (1-16:1, 2-16:1) [cytoplasm] ⇌ diglyceride (1-16:1, 2-16:1) [endoplasmic reticulum membrane] | several | - | - | -
diglyceride (1-18:0, 2-16:1) transport, cytoplasm-ER membrane | diglyceride (1-18:0, 2-16:1) [cytoplasm] ⇌ diglyceride (1-18:0, 2-16:1) [endoplasmic reticulum membrane] | several | - | - | -
diglyceride (1-18:1, 2-16:1) transport, cytoplasm-ER membrane | diglyceride (1-18:1, 2-16:1) [cytoplasm] ⇌ diglyceride (1-18:1, 2-16:1) [endoplasmic reticulum membrane] | several | - | - | -
diglyceride (1-16:0, 2-18:1) transport, cytoplasm-ER membrane | diglyceride (1-16:0, 2-18:1) [cytoplasm] ⇌ diglyceride (1-16:0, 2-18:1) [endoplasmic reticulum membrane] | several | - | - | -
diglyceride (1-16:1, 2-18:1) transport, cytoplasm-ER membrane | diglyceride (1-16:1, 2-18:1) [cytoplasm] ⇌ diglyceride (1-16:1, 2-18:1) [endoplasmic reticulum membrane] | several | - | - | -
diglyceride (1-18:0, 2-18:1) transport, cytoplasm-ER membrane | diglyceride (1-18:0, 2-18:1) [cytoplasm] ⇌ diglyceride (1-18:0, 2-18:1) [endoplasmic reticulum membrane] | several | - | - | -
diglyceride (1-18:1, 2-18:1) transport, cytoplasm-ER membrane | diglyceride (1-18:1, 2-18:1) [cytoplasm] ⇌ diglyceride (1-18:1, 2-18:1) [endoplasmic reticulum membrane] | several | - | - | -
1-phosphatidyl-1D-myo-inositol (1-16:0, 2-16:1) transport, cytoplasm-ER membrane | 1-phosphatidyl-1D-myo-inositol (1-16:0, 2-16:1) [cytoplasm] ⇌ 1-phosphatidyl-1D-myo-inositol (1-16:0, 2-16:1) [endoplasmic reticulum membrane] | several | - | - | -
1-phosphatidyl-1D-myo-inositol (1-16:1, 2-16:1) transport, cytoplasm-ER membrane | 1-phosphatidyl-1D-myo-inositol (1-16:1, 2-16:1) [cytoplasm] ⇌ 1-phosphatidyl-1D-myo-inositol (1-16:1, 2-16:1) [endoplasmic reticulum membrane] | several | - | - | -
1-phosphatidyl-1D-myo-inositol (1-18:0, 2-16:1) transport, cytoplasm-ER membrane | 1-phosphatidyl-1D-myo-inositol (1-18:0, 2-16:1) [cytoplasm] ⇌ 1-phosphatidyl-1D-myo-inositol (1-18:0, 2-16:1) [endoplasmic reticulum membrane] | several | - | - | -
1-phosphatidyl-1D-myo-inositol (1-18:1, 2-16:1) transport, cytoplasm-ER membrane | 1-phosphatidyl-1D-myo-inositol (1-18:1, 2-16:1) [cytoplasm] ⇌ 1-phosphatidyl-1D-myo-inositol (1-18:1, 2-16:1) [endoplasmic reticulum membrane] | several | - | - | -
1-phosphatidyl-1D-myo-inositol (1-16:0, 2-18:1) transport, cytoplasm-ER membrane | 1-phosphatidyl-1D-myo-inositol (1-16:0, 2-18:1) [cytoplasm] ⇌ 1-phosphatidyl-1D-myo-inositol (1-16:0, 2-18:1) [endoplasmic reticulum membrane] | several | - | - | -
1-phosphatidyl-1D-myo-inositol (1-16:1, 2-18:1) transport, cytoplasm-ER membrane | 1-phosphatidyl-1D-myo-inositol (1-16:1, 2-18:1) [cytoplasm] ⇌ 1-phosphatidyl-1D-myo-inositol (1-16:1, 2-18:1) [endoplasmic reticulum membrane] | several | - | - | -
1-phosphatidyl-1D-myo-inositol (1-18:0, 2-18:1) transport, cytoplasm-ER membrane | 1-phosphatidyl-1D-myo-inositol (1-18:0, 2-18:1) [cytoplasm] ⇌ 1-phosphatidyl-1D-myo-inositol (1-18:0, 2-18:1) [endoplasmic reticulum membrane] | several | - | - | -
1-phosphatidyl-1D-myo-inositol (1-18:1, 2-18:1) transport, cytoplasm-ER membrane | 1-phosphatidyl-1D-myo-inositol (1-18:1, 2-18:1) [cytoplasm] ⇌ 1-phosphatidyl-1D-myo-inositol (1-18:1, 2-18:1) [endoplasmic reticulum membrane] | several | - | - | -
sn-glycero-3-phosphocholine transport, ER membrane-cytoplasm | sn-glycero-3-phosphocholine [endoplasmic reticulum membrane] ⇌ sn-glycero-3-phosphocholine [cytoplasm] | several | - | - | -
ergosterol ester transport, ER membrane-cytoplasm | ergosterol ester backbone [endoplasmic reticulum membrane] ⇌ ergosterol ester backbone [cytoplasm] | several | - | - | -
phosphatidyl-L-serine transport, ER membrane-cytoplasm | phosphatidyl-L-serine backbone [endoplasmic reticulum membrane] ⇌ phosphatidyl-L-serine backbone [cytoplasm] | several | - | - | -
phosphatidylcholine transport, ER membrane-cytoplasm | phosphatidylcholine backbone [endoplasmic reticulum membrane] ⇌ phosphatidylcholine backbone [cytoplasm] | several | - | - | -
phosphatidylethanolamine transport, ER membrane-cytoplasm | phosphatidylethanolamine backbone [endoplasmic reticulum membrane] ⇌ phosphatidylethanolamine backbone [cytoplasm] | several | - | - | -
triglyceride transport, ER membrane-cytoplasm | triglyceride backbone [endoplasmic reticulum membrane] ⇌ triglyceride backbone [cytoplasm] | several | - | - | -
phosphatidate transport | phosphatidate backbone [endoplasmic reticulum membrane] → phosphatidate backbone [cytoplasm] | several | - | - | -
diglyceride transport | diglyceride backbone [endoplasmic reticulum membrane] → diglyceride backbone [cytoplasm] | several | - | - | -
sn-2-acyl-1-lysophosphatidylinositol transport | sn-2-acyl-1-lysophosphatidylinositol backbone [endoplasmic reticulum membrane] → sn-2-acyl-1-lysophosphatidylinositol backbone [cytoplasm] | several | - | - | -
ATP transport | ATP [cytoplasm] + ADP [endoplasmic reticulum membrane] ⇌ ADP [cytoplasm] + ATP [endoplasmic reticulum membrane] | several | 2.7.4.6 | - | -

Genes: AQY2, AQY1, GAP1

Subsystem: Transport [c, erm]